1496.3071.PATRIC.KEGGprot.bhi (csbl/cdifficile_diet_interactions): Propanoate metabolism
Organism: an organism or community that the file does not name
8 reactions and 13 genes.
The model file names no subsystems; reactions are grouped by the subsystem or pathway that their identifiers have in BiGG, VMH, KEGG or MetaCyc, so a group may be only a fragment of its pathway.
Identifiers like dmi:Desmer_1800 are KEGG genes, often of other species, which seem to stand in for this genome's matching genes.

- Lactoyl-CoA <-> Acrylyl-CoA + H2O in the cytosol. Lactoyl-CoA hydro-lyase (EC 4.2.1.54), encoded by dmi:Desmer_1800 or meg:DKB62_04100 or cno:NT01CX_2368.
- Propanal + NADH + H+ <-> Optal + NAD in the cytosol. Propane-1,3-diol:NAD+ 1-oxidoreductase (EC 1.1.1.1, 1.1.1.202), encoded by pdc:CDIF630_02111.
- 2-Hydroxybutyrate + NAD <-> NADH + H+ + 2-Oxobutyrate in the cytosol. 2-Hydroxybutyrate:NAD+ oxidoreductase (EC 1.1.1.27), encoded by cdf:CD630_21640.
- Acetate + Acetoacetyl-CoA <-> Acetyl-CoA + Acetoacetate in the cytosol. Acetoacetyl-CoA:acetate CoA-transferase (EC 2.8.3.-, 2.8.3.8), encoded by cdc:CD196_2518 or cdf:CD630_26780.
- Propionate + ATP + CoA <-> ADP + Phosphate + Propionyl-CoA in the cytosol. Propanoate:CoA ligase (ADP-forming) (EC 6.2.1.13), encoded by tgg:A3K92_07265.
- Propionyl-CoA + Phosphate <-> Propionyl phosphate + CoA in the cytosol. PTAALT-RXN (EC 2.3.1.-, 2.3.1.222, 2.3.1.8), encoded by rtg:NCTC13098_06494 or cdc:CD196_2524 or pdc:CDIF630_02124.
- ATP + Propionate <-> ADP + Propionyl phosphate in the cytosol. ATP:propanoate phosphotransferase (EC 2.7.2.1, 2.7.2.15), encoded by cdf:CD630_11750.
- Glycerone-phosphate -> Phosphate + 2-Oxopropanal in the cytosol. Glycerone-Phosphate Phosphate-Lyase (Methylglyoxal-Forming) (EC 4.2.3.3), encoded by cdf:CD630_11530.